Model Exported from COBRA Toolbox (emilpaulitz/PCM): MetaCyc:salicylate biosynthesis II
Organism: an organism or community that the file does not name
4 reactions and 2 genes.

reaction | equation | compartment | EC | gene rule | PMID
R01717_EXP_1: chorismate hydroxymutase | 2 H+, proton + Chorismate + 2.85024 prot_Q9M9V6 => Isochorismate | chloroplast | 5.4.4.2 | At1g18870 | -
R01717_REV_EXP_1: chorismate hydroxymutase (reversible) | Isochorismate + 9.62747 prot_Q9M9V6 => 2 H+, proton + Chorismate | chloroplast | 5.4.4.2 | At1g18870 | -
R01717_EXP_2: chorismate hydroxymutase | 2 H+, proton + Chorismate + 2.85887 prot_Q9S7H8 => Isochorismate | chloroplast | 5.4.4.2 | At1g74710 | -
R01717_REV_EXP_2: chorismate hydroxymutase (reversible) | Isochorismate + 9.65664 prot_Q9S7H8 => 2 H+, proton + Chorismate | chloroplast | 5.4.4.2 | At1g74710 | -

Genes: At1g18870, At1g74710